Alanine and aspartate metabolism in Salmonella enterica subsp enterica serovar Paratyphi A str AKU 12601
Subsystem of AGORA2 Salmonella enterica subsp enterica serovar Paratyphi A str AKU 12601, a genome-scale metabolic model of Salmonella enterica subsp enterica serovar Paratyphi A str AKU 12601, version 2.01. It holds 10 reactions and 17 genes.

1. Alanine Racemase, EC 5.1.1.1
   L-alanine <-> D-alanine  (cytosol)
   Genes: 554290.9.1141.peg or 554290.9.4205.peg or 554290.9.4312.peg

2. D-alanine--D-alanine ligase (EC 6.3.2.4)
   2 D-alanine + ATP -> ADP + D-Alanyl-D-alanine + proton + hydrogenphosphate  (cytosol)

3. D-Amino acid dehydrogenase, EC 1.4.99.1
   D-alanine + Flavin adenine dinucleotide oxidized + Water -> Flavin adenine dinucleotide reduced + Ammonium + Pyruvate  (cytosol)
   Genes: SSPA_RS05345

4. Argininosuccinate Lyase, EC 4.3.2.1
   N(omega)-(L-Arginino)succinate <-> L-arginine + Fumarate  (cytosol)
   Genes: 554290.9.1728_25.peg or 554290.9.4218_26.peg

5. Argininosuccinate Synthase, EC 6.3.4.5
   L-aspartate + ATP + L-citrulline -> AMP + N(omega)-(L-Arginino)succinate + proton + Diphosphate  (cytosol)
   Genes: 554290.9.3366_23.peg

6. Asparagine Synthase (Glutamine-Hydrolysing), EC 6.3.5.4
   L-aspartate + ATP + L-glutamine + Water -> AMP + L-asparagine + L-glutamate + proton + Diphosphate  (cytosol)
   Genes: 554290.9.2200_11.peg

7. L-Asparagine Amidohydrolase / Cyanoamino Acid Metabolism / Nitrogen Metabolism Ec:3.5.1.1 Ec:3.5.1.38
   L-asparagine + Water -> L-aspartate + Ammonium  (cytosol)
   Genes: 554290.9.1654_16.peg or 554290.9.3163_15.peg or 554290.9.3676_15.peg or 554290.9.3677_15.peg

8. asparagine synthetase, EC 6.3.1.1
   L-aspartate + ATP + Ammonium -> AMP + L-asparagine + proton + Diphosphate  (cytosol)
   Genes: 554290.9.3972.peg

9. L-aspartase, EC 4.3.1.1
   L-aspartate -> Fumarate + Ammonium  (cytosol)
   Genes: SSPA_RS20965

10. Aspartate Transaminase, EC 2.6.1.1
   2-Oxoglutarate + L-aspartate <-> L-glutamate + Oxaloacetate  (cytosol)
   Genes: 554290.9.1922.peg or 554290.9.3658.peg or 554290.9.4206.peg

Genes: 554290.9.1141.peg, 554290.9.4205.peg, 554290.9.4312.peg, 554290.9.1728_25.peg, 554290.9.4218_26.peg, 554290.9.3366_23.peg, 554290.9.2200_11.peg, 554290.9.3972.peg, SSPA_RS20965, 554290.9.1922.peg, 554290.9.3658.peg, 554290.9.4206.peg, SSPA_RS05345, 554290.9.1654_16.peg, 554290.9.3163_15.peg, 554290.9.3676_15.peg, 554290.9.3677_15.peg